Cardiolipin Biosynthesis CL(16:1(9Z)/22:5(7Z,10Z,13Z,16Z,19Z)/14:0/18:0) (SMP0211508)

Organism: Homo sapiens
Category: Metabolic

Description:
Cardiolipin (CL) is an important component of the inner mitochondrial membrane where it constitutes about 20% of the total lipid composition. It is essential for the optimal function of numerous enzymes that are involved in mitochondrial energy metabolism (Wikipedia). Cardiolipin biosynthesis occurs mainly in the mitochondria, but there also exists an alternative synthesis route for CDP-diacylglycerol that takes place in the endoplasmic reticulum. This second route may supplement this pathway. All membrane-localized enzymes are coloured dark green in the image. First, dihydroxyacetone phosphate (or glycerone phosphate) from glycolysis is used by the cytosolic enzyme glycerol-3-phosphate dehydrogenase [NAD(+)] to synthesize sn-glycerol 3-phosphate. Second, the mitochondrial outer membrane enzyme glycerol-3-phosphate acyltransferase esterifies an acyl-group to the sn-1 position of sn-glycerol 3-phosphate to form 1-acyl-sn-glycerol 3-phosphate (lysophosphatidic acid or LPA). Third, the enzyme 1-acyl-sn-glycerol-3-phosphate acyltransferase converts LPA into phosphatidic acid (PA or 1,2-diacyl-sn-glycerol 3-phosphate) by esterifying an acyl-group to the sn-2 position of the glycerol backbone. PA is then transferred to the inner mitochondrial membrane to continue cardiolipin synthesis. Fourth, magnesium-dependent phosphatidate cytidylyltransferase catalyzes the conversion of PA into CDP-diacylglycerol. Fifth, CDP-diacylglycerol--glycerol-3-phosphate 3-phosphatidyltransferase synthesizes phosphatidylglycerophosphate (PGP). Sixth, phosphatidylglycerophosphatase and protein-tyrosine phosphatase dephosphorylates PGP to form phosphatidylglycerol (PG). Last, cardiolipin synthase catalyzes the synthesis of cardiolipin by transferring a phosphatidyl group from a second CDP-diacylglycerol to PG. It requires a divalent metal cation cofactor.

Reactions among these elements:
1. Dihydroxyacetone phosphate + NADH => Glycerol 3-phosphate + NAD; enzyme: Glycerol-3-phosphate dehydrogenase [NAD(+)], cytoplasmic (GPD1)
2. LysoPA(16:1(9Z)/0:0) + Clupanodonoyl-CoA => PA(16:1(9Z)/22:5(7Z,10Z,13Z,16Z,19Z)) + Coenzyme A; enzyme: 1-Acyl-sn-glycerol-3-phosphate acyltransferase epsilon (AGPAT5)
3. Cytidine triphosphate + PA(16:1(9Z)/22:5(7Z,10Z,13Z,16Z,19Z)) => Pyrophosphate + CDP-DG(16:1(9Z)/22:5(7Z,10Z,13Z,16Z,19Z)); enzyme: Phosphatidate cytidylyltransferase 2 (CDS2)
4. CDP-DG(16:1(9Z)/22:5(7Z,10Z,13Z,16Z,19Z)) + Glycerol 3-phosphate => PGP(16:1(9Z)/22:5(7Z,10Z,13Z,16Z,19Z)) + Cytidine monophosphate; enzyme: CDP-diacylglycerol--glycerol-3-phosphate 3-phosphatidyltransferase, mitochondrial (PGS1)

Proteins:
Glycerol-3-phosphate dehydrogenase [NAD(+)], cytoplasmic (GPD1, P21695); 1-Acyl-sn-glycerol-3-phosphate acyltransferase epsilon (AGPAT5, Q9NUQ2); Phosphatidate cytidylyltransferase 2 (CDS2, O95674); CDP-diacylglycerol--glycerol-3-phosphate 3-phosphatidyltransferase, mitochondrial (PGS1, Q32NB8); Phosphatidylglycerophosphatase and protein-tyrosine phosphatase 1 (PTPMT1, Q8WUK0); Cardiolipin synthase (CRLS1, Q9UJA2); Glycerol-3-phosphate acyltransferase

Genes in the diagram:
GPAM

Metabolites:
CDP-DG(14:0/18:0); CDP-DG(16:1(9Z)/22:5(7Z,10Z,13Z,16Z,19Z)); Clupanodonoyl-CoA; Coenzyme A; Cytidine monophosphate; Cytidine triphosphate; Dihydroxyacetone phosphate; Glycerol 3-phosphate; Hydrogen Ion; LysoPA(16:1(9Z)/0:0); NAD; NADH; PA(16:1(9Z)/22:5(7Z,10Z,13Z,16Z,19Z)); PG(16:0/16:0); PGP(16:1(9Z)/22:5(7Z,10Z,13Z,16Z,19Z)); Phosphate; Pyrophosphate; Water

References:
PMID 16678169, PMID 21173190, PMID 22409430, PMID 18238778, PMID 16460752, PMID 24549054, PMID 7772607, PMID 14702039, PMID 17974005